Phosphatidylethanolamine Biosynthesis PE(24:0/22:4(7Z,10Z,13Z,16Z)) (SMP0131740, PW133408)

Organism: Mus musculus
Category: Metabolite Pathway / Metabolic
Propagated by homology from PW016733

Description:
Phosphatidylethanolamines (PE) are a class of phospholipids that incorporate a phosphoric acid headgroup into a diacylglycerol backbone. They are the second most abundant phospholipid in eukaryotic cell membranes, and contrary to phosphatidylcholine, it is concentrated with phosphatidylserine in the cell membrane's inner leaflet. In Homo sapiens, there exist two phosphatidylethanolamine biosynthesis pathways. In the visualization, all enzymes that are dark green in colour are membrane-localized. The first pathway synthesizes phosphatidylethanolamine from ethanolamine via the Kennedy pathway. First, the cytosol-localized enzyme choline/ethanolamine kinase catalyzes the conversion of choline into phosphocholine. Second, choline-phosphate cytidylyltransferase, localized to the endoplasmic reticulum membrane, catalyzes the conversion of phosphocholine to CDP-choline. Last, choline/ethanolaminephosphotransferase catalyzes phosphatidylcholine biosynthesis from CDP-choline. It requires either magnesium or manganese ions as cofactors. Phosphatidylethanolamine is also synthesized from phosphatidylserine at the mitochondrial inner membrane by phosphatidylserine decarboxylase. Phosphatidylserine, itself, is synthesized using a base-exchange reaction with phosphatidylcholine. This reaction is catalyzed by phosphatidylserine synthase which is located in the endoplasmic reticulum membrane.

Reactions among these elements:
1. Ethanolamine + Adenosine triphosphate => O-Phosphoethanolamine + Adenosine diphosphate + Hydrogen Ion; catalysed by Choline/ethanolamine kinase (Chka)
2. Cytidine triphosphate + O-Phosphoethanolamine => Pyrophosphate + CDP-ethanolamine; catalysed by Ethanolamine-phosphate cytidylyltransferase (Pcyt2)
3. CDP-ethanolamine + DG(24:0/22:4(7Z,10Z,13Z,16Z)/0:0) => Cytidine monophosphate + PE(24:0/22:4(7Z,10Z,13Z,16Z)); catalysed by Choline/ethanolaminephosphotransferase
4. PC(24:0/22:4(7Z,10Z,13Z,16Z)) + L-Serine => Choline + PS(24:0/22:4(7Z,10Z,13Z,16Z)); catalysed by Phosphatidylserine synthase
5. PS(24:0/22:4(7Z,10Z,13Z,16Z)) => PE(24:0/22:4(7Z,10Z,13Z,16Z)) + Carbon dioxide; catalysed by Phosphatidylserine decarboxylase

Proteins:
Ethanolamine-phosphate cytidylyltransferase (Pcyt2, Q922E4)

Metabolites:
Adenosine diphosphate; Adenosine triphosphate; Carbon dioxide; CDP-ethanolamine; Choline; Cytidine monophosphate; Cytidine triphosphate; DG(24:0/22:4(7Z,10Z,13Z,16Z)/0:0); Ethanolamine; Hydrogen Ion; L-Serine; O-Phosphoethanolamine; PC(24:0/22:4(7Z,10Z,13Z,16Z)); PE(24:0/22:4(7Z,10Z,13Z,16Z)); Phosphatidylcholine; PS(24:0/22:4(7Z,10Z,13Z,16Z)); Pyrophosphate

References:
PMID 9714798, PMID 10706593, PMID 19468303, PMID 15489334, PMID 21183079, PMID 9516423